SRR9222409.asm1 (Gibbons-Lab/2021_microbiome_course_data): Fatty Acid Metabolism
Organism: an organism or community that the file does not name
57 reactions and 13 genes.
The model file names no subsystems; reactions are grouped by the subsystem or pathway that their identifiers have in BiGG, VMH, KEGG or MetaCyc, so a group may be only a fragment of its pathway.

- 3 Hydroxy 4Z decenoyl CoA <=> 2 trans 4 cis decadienoyl CoA + H2O in the cytosol. 3 hydroxyacyl CoA dehydratase  3 hydroxy  4Z  decenyl CoA, encoded by k141_24_152.
- 2 trans 4 cis decadienoyl CoA + H+ + Nicotinamide adenine dinucleotide phosphate - reduced => Trans-Dec-2-enoyl-CoA + Nicotinamide adenine dinucleotide phosphate in the cytosol. 2 4 dienoyl CoA reductase, encoded by k141_24_35.
- H2O + Linoleic coenzyme A => Coenzyme A + H+ + Linoleic acid (all cis C18:2) n-6 in the cytosol. Linoleoyl-CoA hydrolase (18:2(9Z,12Z)) (EC 3.1.2.2), no gene assigned.
- ATP + Coenzyme A + Tetradecenoate (n-C14:1) => AMP + Diphosphate + Tetradecenoyl-CoA (n-C14:1CoA) in the cytosol. Fatty acid  CoA ligase  tetradecenoate (EC 6.2.1.3), encoded by k141_112_122 or k141_59_49 or k141_59_92 or k141_79_97 or k141_93_207.
- ATP + Coenzyme A + Hexanoate (n-C6:0) => AMP + Hexanoyl-CoA (n-C6:0CoA) + Diphosphate in the cytosol. Fatty acid  CoA ligase  hexanoate, encoded by k141_79_97 or k141_93_207.
- ATP [cytosol] + Coenzyme A [cytosol] + H+ [periplasm] + Heptanoate [periplasm] => AMP [cytosol] + H+ [cytosol] + Heptanoyl-COA [cytosol] + Diphosphate [cytosol]. Fatty acid  CoA ligase  heptanoate transport via vectoral Co A coupling, encoded by k141_79_97 or k141_93_207.
- Flavin adenine dinucleotide oxidized + Heptanoyl-COA + 2 H+ <=> Flavin adenine dinucleotide reduced + Hep 2 enoyl CoA in the cytosol. Acyl CoA dehydrogenase  heptanoyl CoA, no gene assigned.
- H2O + Hep 2 enoyl CoA <=> 3 Hydroxyheptanoyl CoA in the cytosol. 3 hydroxyacyl CoA dehydratase  3 hydroxyheptanoyl CoA, encoded by k141_24_152.
- 3 Hydroxyheptanoyl CoA + Nicotinamide adenine dinucleotide => 3 oxoheptanoyl CoA + H+ + Nicotinamide adenine dinucleotide - reduced in the cytosol. 3 hydroxyacyl CoA dehydrogenase   3 oxoheptaryl CoA, no gene assigned.
- H2O + Heptanoyl-COA => Coenzyme A + H+ + Heptanoate in the cytosol. Fatty acid CoA thioesterase  heptanoate, no gene assigned.
- ATP + Coenzyme A + Heptanoate => AMP + Heptanoyl-COA + Diphosphate in the cytosol. Acyl-CoA synthetase (7:0), encoded by k141_112_122 or k141_79_97 or k141_93_207.
- ATP [cytosol] + Coenzyme A [cytosol] + H+ [periplasm] + 10 Phenyldecanoic acid [periplasm] => AMP [cytosol] + H+ [cytosol] + Phenyl Decanoyl CoA Phe C100CoA [cytosol] + Diphosphate [cytosol]. Fatty acid  CoA ligase  Phenyl decanoate transport via vectoral Co A coupling, encoded by k141_79_97 or k141_93_207.
- Flavin adenine dinucleotide oxidized + Phenyl Decanoyl CoA Phe C100CoA + 2 H+ <=> Flavin adenine dinucleotide reduced + Phenyl deca 2 enoyl CoA in the cytosol. Acyl CoA dehydrogenase  Phenyldecanoyl CoA, encoded by k141_79_23.
- H2O + Phenyl deca 2 enoyl CoA <=> 3 Hydroxyphenyldecanoyl CoA in the cytosol. 3 hydroxyacyl CoA dehydratase  3 hydroxyphenyldecanoyl CoA, encoded by k141_24_152.
- 3 Hydroxyphenyldecanoyl CoA + Nicotinamide adenine dinucleotide => 3 Oxophenyldecanoyl CoA + H+ + Nicotinamide adenine dinucleotide - reduced in the cytosol. 3 hydroxyacyl CoA dehydrogenase  3 oxophenydecanoyl CoA, no gene assigned.
- ATP [cytosol] + Coenzyme A [cytosol] + H+ [periplasm] + 5 phenylvaleric acid [periplasm] => AMP [cytosol] + H+ [cytosol] + Diphosphate [cytosol] + Phenyl Pentanoyl CoA Phe C50CoA [cytosol]. Fatty acid  CoA ligase  Phenyl pentanoate transport via vectoral Co A coupling, encoded by k141_79_97 or k141_93_207.
- Flavin adenine dinucleotide oxidized + Phenyl Pentanoyl CoA Phe C50CoA + 2 H+ <=> Flavin adenine dinucleotide reduced + Phenyl pent 2 enoyl CoA in the cytosol. Acyl CoA dehydrogenase  Phenylpentanoyl CoA, encoded by k141_79_23.
- H2O + Phenyl pent 2 enoyl CoA <=> 3 Hydroxyphenylpentanoyl CoA in the cytosol. 3 hydroxyacyl CoA dehydratase  3 hydroxyphenylpentanoyl CoA, encoded by k141_24_152.
- 3 Hydroxyphenylpentanoyl CoA + Nicotinamide adenine dinucleotide => 3 Oxophenylpentanoyl CoA + H+ + Nicotinamide adenine dinucleotide - reduced in the cytosol. 3 hydroxyacyl CoA dehydrogenase  3 oxophenypentanoyl CoA, no gene assigned.
- ATP [cytosol] + Coenzyme A [cytosol] + H+ [periplasm] + 6 Phenylhexanoic acid [periplasm] => AMP [cytosol] + H+ [cytosol] + Phenyl Hexanoyl CoA Phe C160CoA [cytosol] + Diphosphate [cytosol]. Fatty acid  CoA ligase  Phenyl hexanoate transport via vectoral Co A coupling, encoded by k141_79_97 or k141_93_207.
- Flavin adenine dinucleotide oxidized + Phenyl Hexanoyl CoA Phe C160CoA + 2 H+ <=> Flavin adenine dinucleotide reduced + Phenyl hexa 2 enoyl CoA in the cytosol. Acyl CoA dehydrogenase  Phenylhexanoyl CoA, encoded by k141_79_23.
- H2O + Phenyl hexa 2 enoyl CoA <=> 3 Hydroxyphenylhexanoyl CoA in the cytosol. 3 hydroxyacyl CoA dehydratase  3 hydroxyphenylhexanoyl CoA, encoded by k141_24_152.
- 3 Hydroxyphenylhexanoyl CoA + Nicotinamide adenine dinucleotide => 3 Oxophenylhexanoyl CoA + H+ + Nicotinamide adenine dinucleotide - reduced in the cytosol. 3 hydroxyacyl CoA dehydrogenase  3 oxophenyhexanoyl CoA, no gene assigned.
- 3 Oxophenylhexanoyl CoA + Coenzyme A => Acetyl-CoA + 4 Phenyl butyryl CoA Phe C4CoA in the cytosol. Acetyl CoA C acyltransferase  3 oxophenylhexanoyl CoA, no gene assigned.
- Acetyl-CoA + 8 H+ + 3 Malonyl CoA + 6 Nicotinamide adenine dinucleotide phosphate - reduced => 3 CO2 + 4 Coenzyme A + 2 H2O + 6 Nicotinamide adenine dinucleotide phosphate + Octanoate (n-C8:0) in the cytosol. Fatty acid synthase  n C80   lumped reaction (EC 2.3.1.85), encoded by k141_75_19.
- 3 H+ + Malonyl CoA + 2 Nicotinamide adenine dinucleotide phosphate - reduced + Octanoate (n-C8:0) => CO2 + Coenzyme A + Decanoate (n-C10:0) + H2O + 2 Nicotinamide adenine dinucleotide phosphate in the cytosol. Fatty acid synthase  n C100 (EC 2.3.1.85), encoded by k141_75_19.
- Decanoate (n-C10:0) + 3 H+ + Malonyl CoA + 2 Nicotinamide adenine dinucleotide phosphate - reduced => CO2 + Coenzyme A + Dodecanoate (n-C12:0) + H2O + 2 Nicotinamide adenine dinucleotide phosphate in the cytosol. Fatty acid synthase  n C120 (EC 2.3.1.85), encoded by k141_75_19.
- Dodecanoate (n-C12:0) + 3 H+ + Malonyl CoA + 2 Nicotinamide adenine dinucleotide phosphate - reduced => CO2 + Coenzyme A + H2O + 2 Nicotinamide adenine dinucleotide phosphate + Tetradecanoate (n-C14:0) in the cytosol. Fatty acid synthase  n C140 (EC 2.3.1.85), encoded by k141_75_19 or k141_9_178.
- 3 H+ + Malonyl CoA + 2 Nicotinamide adenine dinucleotide phosphate - reduced + Tetradecanoate (n-C14:0) => CO2 + Coenzyme A + H2O + Hexadecanoate (n-C16:0) + 2 Nicotinamide adenine dinucleotide phosphate in the cytosol. Fatty acid synthase  n C160 (EC 2.3.1.85), encoded by k141_75_19.
- 3 H+ + Hexadecanoate (n-C16:0) + Malonyl CoA + 2 Nicotinamide adenine dinucleotide phosphate - reduced => CO2 + Coenzyme A + H2O + 2 Nicotinamide adenine dinucleotide phosphate + Octadecanoate (n-C18:0) in the cytosol. Fatty acid synthase  n C180 (EC 2.3.1.85), encoded by k141_75_19.
- ATP + 9 Coenzyme A + 8 Flavin adenine dinucleotide oxidized + 8 H2O + 8 Nicotinamide adenine dinucleotide + Octadecanoate (n-C18:0) => 9 Acetyl-CoA + AMP + 8 Flavin adenine dinucleotide reduced + 8 H+ + 8 Nicotinamide adenine dinucleotide - reduced + Diphosphate in the cytosol. Fatty acid oxidation (octadecanoate), no gene assigned.
- 4 H+ + Hexadecanoate (n-C16:0) + Malonyl CoA + 3 Nicotinamide adenine dinucleotide phosphate - reduced + O2 => CO2 + Coenzyme A + 3 H2O + 3 Nicotinamide adenine dinucleotide phosphate + Octadecenoate (n-C18:1) in the cytosol. Fatty acid synthase  n C181, encoded by k141_75_19.
- 4 H+ + Malonyl CoA + 3 Nicotinamide adenine dinucleotide phosphate - reduced + O2 + Tetradecanoate (n-C14:0) => CO2 + Coenzyme A + 3 H2O + Hexadecenoate (n-C16:1) + 3 Nicotinamide adenine dinucleotide phosphate in the cytosol. Fatty acid synthase  n C161, encoded by k141_75_19.
- ATP + Coenzyme A + Dodecanoate (n-C12:0) => AMP + Dodecanoyl-CoA (n-C12:0CoA) + Diphosphate in the cytosol. Long-Chain-Fatty-Acid Coenzyme A Ligase, encoded by k141_112_122 or k141_59_49 or k141_59_92 or k141_79_97 or k141_93_207.
- Flavin adenine dinucleotide oxidized + 4 Phenyl butyryl CoA Phe C4CoA + 2 H+ <=> Flavin adenine dinucleotide reduced + 4 Phenyl but 2 enoyl CoA in the cytosol. Acyl CoA dehydrogenase  Phenylbutyryl CoA, encoded by k141_79_23.
- H2O + 4 Phenyl but 2 enoyl CoA <=> 3 Hydroxyphenylbutanoyl CoA in the cytosol. 3 hydroxyacyl CoA dehydratase  3 hydroxyphenylbutyryl CoA, encoded by k141_24_152.
- 3 Hydroxyphenylbutanoyl CoA + Nicotinamide adenine dinucleotide => 3 Oxophenylbutanoyl CoA + H+ + Nicotinamide adenine dinucleotide - reduced in the cytosol. 3 hydroxyacyl CoA dehydrogenase  3 oxophenybutyryl CoA, no gene assigned.
- 3 Oxophenylbutanoyl CoA + Coenzyme A => Acetyl-CoA + Phenylacetyl-CoA in the cytosol. Acetyl CoA C acyltransferase  3 oxophenylbutyryl CoA, no gene assigned.
- ATP [cytosol] + Coenzyme A [cytosol] + H+ [periplasm] + 7 Phenylheptanoic acid [periplasm] => AMP [cytosol] + H+ [cytosol] + Phenyl Heptanoyl CoA Phe C70CoA [cytosol] + Diphosphate [cytosol]. Fatty acid  CoA ligase  Phenyl heptanoate transport via vectoral Co A coupling, encoded by k141_79_97 or k141_93_207.
- Flavin adenine dinucleotide oxidized + Phenyl Heptanoyl CoA Phe C70CoA + 2 H+ <=> Flavin adenine dinucleotide reduced + Phenyl hepta 2 enoyl CoA in the cytosol. Acyl CoA dehydrogenase  Phenylheptanoyl CoA, encoded by k141_79_23.
- H2O + Phenyl hepta 2 enoyl CoA <=> 3 Hydroxyphenylheptanoyl CoA in the cytosol. 3 hydroxyacyl CoA dehydratase  3 hydroxyphenylheptanoyl CoA, encoded by k141_24_152.
- 3 Hydroxyphenylheptanoyl CoA + Nicotinamide adenine dinucleotide => 3 Oxophenylheptanoyl CoA + H+ + Nicotinamide adenine dinucleotide - reduced in the cytosol. 3 hydroxyacyl CoA dehydrogenase  3 oxophenyheptanoyl CoA, no gene assigned.
- ATP [cytosol] + Coenzyme A [cytosol] + H+ [periplasm] + 8 Phenyloctanoic acid [periplasm] => AMP [cytosol] + H+ [cytosol] + Phenyl Octanoyl CoA Phe C80CoA [cytosol] + Diphosphate [cytosol]. Fatty acid  CoA ligase  Phenyl octanoate transport via vectoral Co A coupling, encoded by k141_79_97 or k141_93_207.
- Flavin adenine dinucleotide oxidized + Phenyl Octanoyl CoA Phe C80CoA + 2 H+ <=> Flavin adenine dinucleotide reduced + Phenyl octa 2 enoyl CoA in the cytosol. Acyl CoA dehydrogenase  Phenyloctanoyl CoA, encoded by k141_79_23.
- H2O + Phenyl octa 2 enoyl CoA <=> 3 Hydroxyphenyloctanoyl CoA in the cytosol. 3 hydroxyacyl CoA dehydratase  3 hydroxyphenyloctanoyl CoA, encoded by k141_24_152.
- 3 Hydroxyphenyloctanoyl CoA + Nicotinamide adenine dinucleotide => 3 Oxophenyloctanoyl CoA + H+ + Nicotinamide adenine dinucleotide - reduced in the cytosol. 3 hydroxyacyl CoA dehydrogenase  3 oxophenyoctanoyl CoA, no gene assigned.
- ATP [cytosol] + Coenzyme A [cytosol] + H+ [periplasm] + 9 Phenylnonanoic acid [periplasm] => AMP [cytosol] + H+ [cytosol] + Phenyl nonanoyl CoA Phe C90CoA [cytosol] + Diphosphate [cytosol]. Fatty acid  CoA ligase  Phenyl nonanoate transport via vectoral Co A coupling, encoded by k141_79_97 or k141_93_207.
- Flavin adenine dinucleotide oxidized + Phenyl nonanoyl CoA Phe C90CoA + 2 H+ <=> Flavin adenine dinucleotide reduced + Phenyl nona 2 enoyl CoA in the cytosol. Acyl CoA dehydrogenase  Phenylnonanoyl CoA, encoded by k141_79_23.
- H2O + Phenyl nona 2 enoyl CoA <=> 3 Hydroxyphenylnonanoyl CoA in the cytosol. 3 hydroxyacyl CoA dehydratase  3 hydroxyphenylnonanoyl CoA, encoded by k141_24_152.
- 3 Hydroxyphenylnonanoyl CoA + Nicotinamide adenine dinucleotide => 3 Oxophenylnonanoyl CoA + H+ + Nicotinamide adenine dinucleotide - reduced in the cytosol. 3 hydroxyacyl CoA dehydrogenase  3 oxophenynonanoyl CoA, no gene assigned.
- 3 Hydroxy 4Z decenoyl CoA + Nicotinamide adenine dinucleotide => 3 oxo 4Z decenoyl CoA + H+ + Nicotinamide adenine dinucleotide - reduced in the cytosol. 3 hydroxyacyl CoA dehydrogenase  3 oxo  4Z  decenyl CoA, no gene assigned.
- H2O + Vaccenyl coenzyme A => Coenzyme A + H+ + Vaccenic acid in the cytosol. Palmitoyl Coenzyme A Hydrolase, no gene assigned.
- H+ + Malonyl CoA => Acetyl-CoA + CO2 in the cytosol. Malonyl-CoA Decarboxylase cytoplasmic (EC 4.1.1.9), encoded by k141_23_78 and k141_27_36 and k141_27_37.
- H2O + Phosphatidylethanolamine (dihexadecanoyl, n-C16:0) => 2-Acyl-sn-glycero-3-phosphoethanolamine (n-C16:0) + H+ + Hexadecanoate (n-C16:0) in the cytosol. PLIPA1E160 (EC 3.1.1.32), no gene assigned.
- H2O + Phosphatidylethanolamine (dioctadecanoyl, n-C18:0) => 2-Acyl-sn-glycero-3-phosphoethanolamine (n-C18:0) + H+ + Octadecanoate (n-C18:0) in the cytosol. PLIPA1E180 (EC 3.1.1.32), no gene assigned.
- H2O + Pentanoyl-CoA => Coenzyme A + H+ + Pentanoate in the cytosol. Fatty acid CoA thioesterase  pentanoate, no gene assigned.
- ATP + Coenzyme A + Pentanoate => AMP + Diphosphate + Pentanoyl-CoA in the cytosol. Fatty acid  CoA ligase  pentanoate, encoded by k141_79_97 or k141_93_207.

Genes: k141_24_35, k141_79_23, k141_24_152, k141_112_122, k141_59_49, k141_59_92, k141_79_97, k141_93_207, k141_75_19, k141_9_178, k141_23_78, k141_27_36, k141_27_37